Model Exported from COBRA Toolbox (Rimmi-K/chkn26): Purine metabolism
Organism: an organism or community that the file does not name
10 reactions and 20 genes.
The model file names no subsystems; reactions are grouped by the subsystem or pathway that their identifiers have in BiGG, VMH, KEGG or MetaCyc, so a group may be only a fragment of its pathway.

1. adenylate kinase, mitochondrial (ADK1m), EC 2.7.4.3, 2.7.4.10
   AMP + ATP <-> 2 ADP  (mitochondria)
   Genes: G_424697 or G_428227 or G_426534

2. nucleoside-diphosphate kinase (ATP:dADP), nuclear (NDPK8n), EC 2.7.4.6
   ATP + dADP <-> ADP + dATP  (nucleus)
   Genes: G_422094 and G_395916

3. adenosine kinase, mitochondrial (ADNK1m), EC 2.7.1.20, 2.7.1.74
   Adenosine + ATP -> ADP + AMP + H+  (nucleus)
   Genes: G_423375 or G_422648 or G_770922

4. P1, P4-Bis (5'-Guanosyl)-Tetraphosphate Guanylylhydrolase (HMR_9484), EC 3.6.1.17
   P1,P4-Bis(5-Guanosyl) Tetraphosphate + H2O -> GMP + GTP + 2 H+  (cytosol)
   Genes: G_427399

5. nucleoside-diphosphate kinase (ATP:CDP),nuclear (NDPK3n), EC 2.7.4.6
   ATP + CDP <-> ADP + CTP  (nucleus)
   Genes: G_422094 and G_395916

6. nucleoside-diphosphate kinase (ATP:dCDP), nuclear (NDPK7n), EC 2.7.4.6
   ATP + dCDP <-> ADP + dCTP  (nucleus)
   Genes: G_395916 and G_422094

7. nucleoside-diphosphate kinase (ATP:dUDP), nuclear (NDPK6n), EC 2.7.4.6
   ATP + dUDP <-> ADP + dUTP  (nucleus)
   Genes: G_423871 or G_421954 or G_419675 or G_770392 or G_420034 or G_100858617 or G_395080

8. nucleoside-diphosphate kinase (ATP:dTDP), nuclear (NDPK4n), EC 2.7.4.6
   ATP + dTDP <-> ADP + dTTP  (nucleus)
   Genes: G_423871 or G_421954 or G_419675 or G_770392 or G_420034 or G_100858617 or G_395080

9. nucleoside-diphosphate kinase (ATP:GDP), nuclear (NDPK1n), EC 2.7.4.6, 2.7.1.40
   ATP + GDP <-> ADP + GTP  (nucleus)
   Genes: G_416399 or G_395916 or G_426866 or G_100858145 or (G_395916 and G_422094) or G_100858145 or G_396456

10. deoxyadenosine kinase (DADNK), EC 2.7.1.145, 2.7.1.74, 2.7.1.76
   ATP + Deoxyadenosine -> ADP + dAMP(2-) + H+  (cytosol)

Genes: G_424697, G_428227, G_426534, G_422094, G_395916, G_423375, G_422648, G_770922, G_427399, G_423871, G_421954, G_419675, G_770392, G_420034, G_100858617, G_395080, G_416399, G_426866, G_100858145, G_396456